EMBL GEMs Bacillus cytotoxicus NVH 391 98: Pyruvate metabolism
Organism: Bacillus cytotoxicus NVH 391 98
7 reactions and 7 genes.
The model file names no subsystems; reactions are grouped by the subsystem or pathway that their identifiers have in BiGG, VMH, KEGG or MetaCyc, so a group may be only a fragment of its pathway.

1. Acetate kinase (ACKr), EC 2.7.2.15
   Acetate + ATP ⇌ Acetyl phosphate + ADP  (cytosol)
   Genes: WP_012095768.1

2. Phosphotransacetylase (PTAr), EC 2.3.1.8
   Acetyl-CoA + Phosphate ⇌ Acetyl phosphate + CoA  (cytosol)
   Genes: WP_012096351.1

3. Acetyl-CoA synthetase (ACS), EC 6.2.1.1
   Acetate + ATP + CoA → Acetyl-CoA + AMP + Diphosphate  (cytosol)
   Genes: WP_012094297.1 or WP_012095794.1

4. Oxaloacetate decarboxylase (OAADC), EC 4.1.1.3
   H+ + Oxaloacetate → CO2 + Pyruvate  (cytosol)
   Genes: WP_012094293.1

5. Pyruvate formate lyase (PFL), EC 2.3.1.54
   CoA + Pyruvate → Acetyl-CoA + Formate  (cytosol)
   Genes: WP_011983543.1

6. Alcohol dehydrogenase  reverse rxn  acetaldehyde   ethanol (ALCD2ir), EC 1.1.1.71
   Acetaldehyde + H+ + NADH → Ethanol + NAD+  (cytosol)
   Genes: WP_011983862.1

7. Alcohol dehydrogenase (ethanol) (ALCD2x), EC 1.1.1.71
   Ethanol + NAD+ ⇌ Acetaldehyde + H+ + NADH  (cytosol)
   Genes: WP_011983862.1

Genes: WP_012095768.1, WP_012094297.1, WP_012095794.1, WP_011983862.1, WP_012094293.1, WP_011983543.1, WP_012096351.1